One subsystem of Path2Models BMID000000141237, a genome-scale metabolic model of Streptococcus gordonii str. Challis substr. CH1: 47 reactions and 12 genes.
The model assigns no subsystems; reactions are grouped by the KEGG pathway of their KEGG reaction, so a group may be only a fragment of its pathway. Arrows are two-way because the pipeline did not curate directions.

- H(+) + NADH(2-) + trans-Hexadec-2-enoyl-[acp] ⇌ NAD(+) + palmitoyl-[acyl-carrier protein] in the intracellular. Hexadecanoyl-[acyl-carrier protein]:malonyl-CoA C-acyltransferase(decarboxylating, oxoacyl- and enoyl-reducing) (EC 1.3.1.9, 2.3.1.86), encoded by SGO_1695.
- CO(2) + 3-Oxostearoyl-[acp] + holo-[acyl-carrier protein] ⇌ carboxyacetyl-[acyl-carrier protein] + palmitoyl-[acyl-carrier protein] in the intracellular. R07762 (EC 2.3.1.179, 2.3.1.199, 2.3.1.41), encoded by SGO_1692.
- H2O + palmitoyl-[acyl-carrier protein] ⇌ H(+) + palmitate + holo-[acyl-carrier protein] in the intracellular. Oleoyl-[acyl-carrier protein] hydrolase (EC 2.3.1.85, 3.1.2.14), encoded by SGO_1328.
- stearate + holo-[acyl-carrier protein] ⇌ Octadecanoyl-[acyl-carrier protein] + H2O in the intracellular. R08163 (EC 3.1.2.14), encoded by SGO_1328.
- H(+) + NADH(2-) + (2E)-Octadecenoyl-[acp] ⇌ Octadecanoyl-[acyl-carrier protein] + NAD(+) in the intracellular. R07765 (EC 1.3.1.93), encoded by SGO_1695.
- H(+) + NADH(2-) + trans-Tetradec-2-enoyl-[acp] ⇌ myristoyl-[acyl-carrier protein] + NAD(+) in the intracellular. Tetradecanoyl-[acyl-carrier protein]:malonyl-CoA C-acyltransferase(decarboxylating, oxoacyl- and enoyl-reducing) (EC 1.3.1.9, 2.3.1.86), encoded by SGO_1695.
- H2O + myristoyl-[acyl-carrier protein] ⇌ H(+) + myristate + holo-[acyl-carrier protein] in the intracellular. R08159 (EC 3.1.2.14), encoded by SGO_1328.
- oleate + holo-[acyl-carrier protein] ⇌ Oleoyl-[acyl-carrier protein] + H2O in the intracellular. Oleoyl-[acyl-carrier-protein] hydrolase (EC 3.1.2.14), encoded by SGO_1328.
- H2O + a dodecanoyl-[acp] ⇌ H(+) + laurate + holo-[acyl-carrier protein] in the intracellular. Dodecanoyl-[acyl-carrier-protein] hydrolase (EC 3.1.2.14, 3.1.2.21), encoded by SGO_1328.
- CoA + acetyl-[acyl-carrier protein] ⇌ acetyl-CoA(4-) + holo-[acyl-carrier protein] in the intracellular. acetyl-CoA:[acyl-carrier-protein] S-acetyltransferase (EC 2.3.1.179, 2.3.1.180, 2.3.1.38, 2.3.1.41, 2.3.1.85, 2.3.1.86), encoded by SGO_1698.
- acetyl-[acyl-carrier protein] + carboxyacetyl-[acyl-carrier protein] ⇌ acetoacetyl-[acyl-carrier protein] + CO(2) + holo-[acyl-carrier protein] in the intracellular. Acyl-[acyl-carrier-protein]:malonyl-[acyl-carrier-protein] C-acyltransferase (decarboxylating) (EC 2.3.1.179, 2.3.1.180, 2.3.1.41, 2.3.1.85, 2.3.1.86), encoded by SGO_1698 or SGO_1692.
- CO(2) + 3-oxopalmitoyl-[acyl-carrier protein] + holo-[acyl-carrier protein] ⇌ carboxyacetyl-[acyl-carrier protein] + myristoyl-[acyl-carrier protein] in the intracellular. Tetradecanoyl-[acyl-carrier protein]:malonyl-[acyl-carrier-protein] C-acyltransferase (decarboxylating) (EC 2.3.1.179, 2.3.1.180, 2.3.1.41, 2.3.1.85, 2.3.1.86), encoded by SGO_1692.
- CO(2) + 3-Oxotetradecanoyl-[acp] + holo-[acyl-carrier protein] ⇌ carboxyacetyl-[acyl-carrier protein] + a dodecanoyl-[acp] in the intracellular. dodecanoyl-[acyl-carrier-protein]:malonyl-[acyl-carrier-protein] C-acyltransferase (decarboxylating) (EC 2.3.1.179, 2.3.1.180, 2.3.1.41, 2.3.1.85, 2.3.1.86), encoded by SGO_1692.
- H(+) + NADH(2-) + trans-Dodec-2-enoyl-[acp] ⇌ a dodecanoyl-[acp] + NAD(+) in the intracellular. Dodecanoyl-[acyl-carrier protein]:malonyl-CoA C-acyltransferase(decarboxylating, oxoacyl- and enoyl-reducing) (EC 1.3.1.9, 2.3.1.86), encoded by SGO_1695.
- H(+) + trans-Dodec-2-enoyl-[acp] + NADPH ⇌ NADP(+) + a dodecanoyl-[acp] in the intracellular. Dodecanoyl-[acyl-carrier protein]: malonyl-CoA C-acyltransferase(decarboxylating, oxoacyl- and enoyl-reducing and thioester-hydrolysing) (EC 1.3.1.10, 2.3.1.85), encoded by SGO_1695.
- H(+) + 3-Oxostearoyl-[acp] + NADPH ⇌ 3-Hydroxyoctadecanoyl-[acp] + NADP(+) in the intracellular. R07763 (EC 1.1.1.100), encoded by SGO_1473 or SGO_1693.
- H2O + (2E)-Octadecenoyl-[acp] ⇌ 3-Hydroxyoctadecanoyl-[acp] in the intracellular. R07764 (EC 4.2.1.134), encoded by SGO_1690.
- H(+) + 3-oxopalmitoyl-[acyl-carrier protein] + NADPH ⇌ (3R)-3-Hydroxypalmitoyl-[acyl-carrier protein] + NADP(+) in the intracellular. (3R)-3-Hydroxypalmitoyl-[acyl-carrier-protein]:NADP+ oxidoreductase (EC 1.1.1.100, 2.3.1.85, 2.3.1.86), encoded by SGO_1473 or SGO_1693.
- H2O + trans-Hexadec-2-enoyl-[acp] ⇌ (3R)-3-Hydroxypalmitoyl-[acyl-carrier protein] in the intracellular. (3R)-3-Hydroxypalmitoyl-[acyl-carrier-protein] hydro-lyase (EC 2.3.1.85, 2.3.1.86, 4.2.1.59, 4.2.1.61), encoded by SGO_1690.
- H(+) + 3-Oxotetradecanoyl-[acp] + NADPH ⇌ (3R)-3-Hydroxytetradecanoyl-[acyl-carrier protein] + NADP(+) in the intracellular. (3R)-3-Hydroxytetradecanoyl-[acyl-carrier-protein]:NADP+ oxidoreductase (EC 1.1.1.100, 2.3.1.85, 2.3.1.86), encoded by SGO_1473 or SGO_1693.
- H2O + trans-Tetradec-2-enoyl-[acp] ⇌ (3R)-3-Hydroxytetradecanoyl-[acyl-carrier protein] in the intracellular. (3R)-3-Hydroxypalmitoyl-[acyl-carrier-protein] hydro-lyase (EC 2.3.1.85, 2.3.1.86, 4.2.1.59, 4.2.1.61), encoded by SGO_1690.
- H(+) + 3-Oxododecanoyl-[acp] + NADPH ⇌ (R)-3-Hydroxydodecanoyl-[acp] + NADP(+) in the intracellular. (3R)-3-Hydroxydodecanoyl-[acyl-carrier-protein]:NADP+ oxidoreductase (EC 1.1.1.100, 2.3.1.85, 2.3.1.86), encoded by SGO_1473 or SGO_1693.
- H2O + trans-Dodec-2-enoyl-[acp] ⇌ (R)-3-Hydroxydodecanoyl-[acp] in the intracellular. (3R)-3-Hydroxybutanoyl-[acyl-carrier-protein] hydro-lyase (EC 2.3.1.85, 2.3.1.86, 4.2.1.58, 4.2.1.59, 4.2.1.60, 4.2.1.61), encoded by SGO_1690.
- H(+) + 3-Oxodecanoyl-[acp] + NADPH ⇌ (3R)-3-Hydroxydecanoyl-[acyl-carrier protein] + NADP(+) in the intracellular. (3R)-3-Hydroxydecanoyl-[acyl-carrier-protein]:NADP+ oxidoreductase (EC 1.1.1.100, 2.3.1.85, 2.3.1.86), encoded by SGO_1473 or SGO_1693.
- H2O + trans-Dec-2-enoyl-[acp] ⇌ (3R)-3-Hydroxydecanoyl-[acyl-carrier protein] in the intracellular. (3R)-3-Hydroxybutanoyl-[acyl-carrier-protein] hydro-lyase (EC 2.3.1.85, 2.3.1.86, 4.2.1.58, 4.2.1.59, 4.2.1.60, 4.2.1.61), encoded by SGO_1690.
- H(+) + 3-Oxooctanoyl-[acp] + NADPH ⇌ (3R)-3-Hydroxyoctanoyl-[acyl-carrier protein] + NADP(+) in the intracellular. (3R)-3-Hydroxyoctanoyl-[acyl-carrier-protein]:NADP+ oxidoreductase (EC 1.1.1.100, 2.3.1.85, 2.3.1.86), encoded by SGO_1473 or SGO_1693.
- H2O + trans-Oct-2-enoyl-[acp] ⇌ (3R)-3-Hydroxyoctanoyl-[acyl-carrier protein] in the intracellular. (3R)-3-Hydroxybutanoyl-[acyl-carrier-protein] hydro-lyase (EC 2.3.1.85, 2.3.1.86, 4.2.1.58, 4.2.1.59, 4.2.1.61), encoded by SGO_1690.
- H(+) + 3-Oxohexanoyl-[acp] + NADPH ⇌ (R)-3-Hydroxyhexanoyl-[acp] + NADP(+) in the intracellular. (3R)-3-Hydroxyhexanoyl-[acyl-carrier-protein]:NADP+ oxidoreductase (EC 1.1.1.100, 2.3.1.85, 2.3.1.86), encoded by SGO_1473 or SGO_1693.
- H2O + trans-Hex-2-enoyl-[acp] ⇌ (R)-3-Hydroxyhexanoyl-[acp] in the intracellular. (3R)-3-Hydroxybutanoyl-[acyl-carrier-protein] hydro-lyase (EC 2.3.1.85, 2.3.1.86, 4.2.1.58, 4.2.1.59), encoded by SGO_1690.
- H(+) + acetoacetyl-[acyl-carrier protein] + NADPH ⇌ NADP(+) + (3R)-3-Hydroxybutanoyl-[acyl-carrier protein] in the intracellular. (3R)-3-Hydroxybutanoyl-[acyl-carrier protein]:NADP+ oxidoreductase (EC 1.1.1.100, 2.3.1.85, 2.3.1.86), encoded by SGO_1473 or SGO_1693.
- H2O + But-2-enoyl-[acyl-carrier protein] ⇌ (3R)-3-Hydroxybutanoyl-[acyl-carrier protein] in the intracellular. (3R)-3-Hydroxybutanoyl-[acyl-carrier-protein] hydro-lyase (EC 4.2.1.58, 4.2.1.59), encoded by SGO_1690.
- H(+) + trans-Hexadec-2-enoyl-[acp] + NADPH ⇌ NADP(+) + palmitoyl-[acyl-carrier protein] in the intracellular. Hexadecanoyl-[acyl-carrier protein:malonyl-CoA C-acyltransferase(decarboxylating, oxoacyl- and enoyl-reducing and thioester-hydrolysing) (EC 1.3.1.10, 2.3.1.85), encoded by SGO_1695.
- H(+) + trans-Tetradec-2-enoyl-[acp] + NADPH ⇌ NADP(+) + myristoyl-[acyl-carrier protein] in the intracellular. Tetradecanoyl-[acyl-carrier protein]:malonyl-CoA C-acyltransferase(decarboxylating, oxoacyl- and enoyl-reducing and thioester-hydrolysing) (EC 1.3.1.10, 2.3.1.85), encoded by SGO_1695.
- H(+) + trans-Dec-2-enoyl-[acp] + NADPH ⇌ decanoyl-[acyl-carrier protein] + NADP(+) in the intracellular. Decanoyl-[acyl-carrier protein]:malonyl-CoA C-acyltransferase(decarboxylating, oxoacyl- and enoyl-reducing and thioester-hydrolysing) (EC 1.3.1.10, 2.3.1.85), encoded by SGO_1695.
- H(+) + NADH(2-) + trans-Dec-2-enoyl-[acp] ⇌ decanoyl-[acyl-carrier protein] + NAD(+) in the intracellular. Decanoyl-[acyl-carrier protein]:malonyl-CoA C-acyltransferase(decarboxylating, oxoacyl- and enoyl-reducing) (EC 1.3.1.9, 2.3.1.86), encoded by SGO_1695.
- CO(2) + 3-Oxododecanoyl-[acp] + holo-[acyl-carrier protein] ⇌ decanoyl-[acyl-carrier protein] + carboxyacetyl-[acyl-carrier protein] in the intracellular. Decanoyl-[acyl-carrier protein]:malonyl-[acyl-carrier-protein] C-acyltransferase (decarboxylating) (EC 2.3.1.179, 2.3.1.180, 2.3.1.41, 2.3.1.85, 2.3.1.86), encoded by SGO_1692.
- CO(2) + 3-Oxodecanoyl-[acp] + holo-[acyl-carrier protein] ⇌ carboxyacetyl-[acyl-carrier protein] + octanoyl-[acyl-carrier protein] in the intracellular. Octanoyl-[acyl-carrier protein]:malonyl-[acyl-carrier-protein] C-acyltransferase (decarboxylating) (EC 2.3.1.179, 2.3.1.180, 2.3.1.41, 2.3.1.85, 2.3.1.86), encoded by SGO_1692.
- CO(2) + 3-Oxooctanoyl-[acp] + holo-[acyl-carrier protein] ⇌ carboxyacetyl-[acyl-carrier protein] + Hexanoyl-[acp] in the intracellular. hexanoyl-[acyl-carrier protein]:malonyl-[acyl-carrier-protein] C-acyltransferase (decarboxylating) (EC 2.3.1.179, 2.3.1.180, 2.3.1.41, 2.3.1.85, 2.3.1.86), encoded by SGO_1692.
- H(+) + NADH(2-) + trans-Hex-2-enoyl-[acp] ⇌ Hexanoyl-[acp] + NAD(+) in the intracellular. Hexanoyl-[acyl-carrier protein]:malonyl-CoA C-acyltransferase(decarboxylating, oxoacyl- and enoyl-reducing) (EC 1.3.1.9, 2.3.1.86), encoded by SGO_1695.
- H(+) + trans-Hex-2-enoyl-[acp] + NADPH ⇌ Hexanoyl-[acp] + NADP(+) in the intracellular. Hexanoyl-[acyl-carrier protein]:oxoacyl- and enoyl-reducing and thioester-hydrolysing) (EC 1.3.1.10, 2.3.1.85), encoded by SGO_1695.
- H(+) + trans-Oct-2-enoyl-[acp] + NADPH ⇌ NADP(+) + octanoyl-[acyl-carrier protein] in the intracellular. Octanoyl-[acyl-carrier protein]:malonyl-CoA C-acyltransferase(decarboxylating, oxoacyl- and enoyl-reducing and thioester-hydrolysing) (EC 1.3.1.10, 2.3.1.85), encoded by SGO_1695.
- H(+) + But-2-enoyl-[acyl-carrier protein] + NADPH ⇌ Butyryl-[acp] + NADP(+) in the intracellular. Butyryl-[acyl-carrier protein]:malonyl-CoA C-acyltransferase(decarboxylating, oxoacyl- and enoyl-reducing and thioester-hydrolysing) (EC 1.3.1.10), encoded by SGO_1695.
- H(+) + NADH(2-) + But-2-enoyl-[acyl-carrier protein] ⇌ Butyryl-[acp] + NAD(+) in the intracellular. Butyryl-[acyl-carrier protein]:malonyl-CoA C-acyltransferase(decarboxylating, oxoacyl- and enoyl-reducing) (EC 1.3.1.9, 2.3.1.86), encoded by SGO_1695.
- CO(2) + 3-Oxohexanoyl-[acp] + holo-[acyl-carrier protein] ⇌ carboxyacetyl-[acyl-carrier protein] + Butyryl-[acp] in the intracellular. butyryl-[acyl-carrier protein]:malonyl-[acyl-carrier-protein] C-acyltransferase (decarboxylating) (EC 2.3.1.179, 2.3.1.180, 2.3.1.41, 2.3.1.85, 2.3.1.86), encoded by SGO_1692.
- CoA + carboxyacetyl-[acyl-carrier protein] ⇌ malonyl-CoA(5-) + holo-[acyl-carrier protein] in the intracellular. Malonyl-CoA:[acyl-carrier-protein] S-malonyltransferase (EC 2.3.1.0, 2.3.1.39, 2.3.1.85, 2.3.1.86), encoded by SGO_1694.
- H(+) + malonyl-CoA(5-) + ADP + phosphate ⇌ acetyl-CoA(4-) + ATP + bicarbonate in the intracellular. Acetyl-CoA:carbon-dioxide ligase (ADP-forming) (EC 6.4.1.2), encoded by SGO_1687 or SGO_1688 or SGO_1689 or SGO_1691.
- H(+) + NADH(2-) + trans-Oct-2-enoyl-[acp] ⇌ NAD(+) + octanoyl-[acyl-carrier protein] in the intracellular. Octanoyl-[acyl-carrier protein]:malonyl-CoA C-acyltransferase(decarboxylating, oxoacyl- and enoyl-reducing) (EC 1.3.1.9, 2.3.1.86), encoded by SGO_1695.

Subsystem: Fatty acid biosynthesis